Aminosugar metabolism in Bacillus cereus IS075
Subsystem of AGORA2 Bacillus cereus IS075, a genome-scale metabolic model of Bacillus cereus IS075, version 2.01. It holds 13 reactions and 34 genes.

1. Phosphoacetylglucosamine Mutase (ACGAMPM), EC 5.4.2.3
   N-acetyl-D-glucosamine 6-phosphate(2-) <-> N-Acetyl-D-glucosamine 1-phosphate  (cytosol)
   Genes: WP_001046083.1 or IAU_RS12850

2. UDP-N-Acetylglucosamine Diphosphorylase (UAGDP), EC 2.7.7.23
   N-Acetyl-D-glucosamine 1-phosphate + H+ + UTP -> Diphosphate + UDP-N-acetyl-alpha-D-glucosamine(2-)  (cytosol)
   Genes: 718220.3.5936_5_4.peg

3. UDP-N-acetylglucosamine 2-epimerase (UAG2E), EC 5.1.3.14
   UDP-N-acetyl-alpha-D-glucosamine(2-) <-> UDP-N-acetyl-D-mannosamine  (cytosol)
   Genes: WP_000140134.1 or IAU_RS18415

4. beta-1,4-N-acetylmannosaminyltransferase (UACMAMAT), EC 2.4.1.187
   UDP-N-acetyl-D-mannosamine + Undecaprenyl diphospho N-acetyl-glucosamine <-> N-Acetyl-beta-D-mannosaminyl-1,4-N-acetyl-D- glucosaminyldiphosphoundecaprenol + H+ + UDP  (cytosol)
   Genes: IAU_RS02505 or IAU_RS17280

5. UDP-N-acetyl-D-mannosamine oxidoreductase (UACMAMO), EC 1.1.1.336
   H2O + 2 NAD+ + UDP-N-acetyl-D-mannosamine -> 3 H+ + 2 NADH + UDP-N-acetyl-D-mannosaminouronate  (cytosol)
   Genes: WP_001103211.1

6. UDP-N-acetyl-D-glucosamine 2-epimerase (Hydrolysis) (UAG2EMA), EC 3.2.1.183, 5.1.3.14, 5.1.3.7
   H2O + UDP-N-acetyl-alpha-D-glucosamine(2-) <-> N-acetyl-D-mannosamine + H+ + UDP  (cytosol)
   Genes: WP_000140134.1 or IAU_RS18415

7. UDP-N-Acetylglucosamine 4-Epimerase (UAG4E), EC 5.1.3.7
   UDP-N-acetyl-alpha-D-glucosamine(2-) <-> UDP-N-acetyl-D-galactosamine(2-)  (cytosol)
   Genes: WP_000996525.1 or IAU_RS00180 or IAU_RS17110 or IAU_RS18075 or WP_000996530.1 or WP_000486161.1 or IAU_RS17135 or IAU_RS30115 or IAU_RS10230 or IAU_RS18070 or WP_000517672.1 or WP_000723134.1

8. UDP-N-acetylglucosamine 1-carboxyvinyltransferase (EC 2.5.1.7) (UAGCVT_r)
   Phosphoenolpyruvate + UDP-N-acetyl-alpha-D-glucosamine(2-) <-> phosphate + UDP-N-acetyl-3-O-(1-carboxyvinyl)-D-glucosamine  (cytosol)
   Genes: IAU_RS17710 or WP_000413260.1 or WP_000411260.1 or IAU_RS17945

9. N-Acetylglucosamine-6-Phosphate Deacetylase (AGDC), EC 3.5.1.25
   N-acetyl-D-glucosamine 6-phosphate(2-) + H2O -> Acetate + D-Glucosamine 6-phosphate  (cytosol)
   Genes: IAU_RS12670 or WP_001993693.1 or WP_000021539.1 or IAU_RS06490

10. Glucosamine-6-Phosphate Deaminase (G6PDA), EC 3.5.99.6
   D-Glucosamine 6-phosphate + H2O -> D-Fructose 6-phosphate + Ammonium  (cytosol)
   Genes: WP_001024206.1 or IAU_RS12665

11. Glutamine-Fructose-6-Phosphate Transaminase (GF6PTA), EC 2.6.1.16
   D-Fructose 6-phosphate + L-glutamine -> D-Glucosamine 6-phosphate + L-glutamate  (cytosol)
   Genes: 718220.3.5417.peg

12. CDPglucose 4,6-hydro-lyase (CDPGHL), EC 4.2.1.45
   CDPglucose -> CDP-4-dehydro-6-deoxy-D-glucose + H2O  (cytosol)
   Genes: IAU_RS00190 or (IAU_RS21210 or WP_000416707.1)

13. UDPglucosamine 4-epimerase (G4E)
   UDP-glucosamine <-> UDP-galactosamine  (cytosol)
   Genes: IAU_RS18075 or WP_000996530.1 or IAU_RS17135 or WP_000486161.1 or IAU_RS00180 or IAU_RS17110 or WP_000996525.1 or WP_000723134.1 or WP_000517672.1 or IAU_RS18070 or IAU_RS30115 or IAU_RS10230